One subsystem of Gut microbiome atlas model msp_0570, a genome-scale metabolic model of Bifidobacterium dentium (metagenomic species pangenome msp_0570): 8 reactions.
The model file names no subsystems; reactions are grouped by the subsystem or pathway that their identifiers have in BiGG, VMH, KEGG or MetaCyc, so a group may be only a fragment of its pathway.

- ATP + D-Glucose → ADP + D-glucose-6-phosphate in the cytosol. ATP:D-glucose 6-phosphotransferase (EC 2.7.1.1, 2.7.1.2), no gene assigned.
- D-glucose-6-phosphate ⇌ Inositol 3-phosphate in the cytosol. 1D-myo-inositol-3-phosphate lyase (isomerizing) (EC 5.5.1.4), no gene assigned.
- H2O + Inositol 3-phosphate → Phosphate + H+ + L-Inositol in the cytosol. 1D-myo-Inositol 3-phosphate phosphahydrolase (EC 3.1.3.25), no gene assigned.
- NADH + H+ + 2-Inosose → NAD + L-Inositol in the cytosol. myo-Inositol:NAD+ 2-oxidoreductase (EC 1.1.1.18), no gene assigned.
- Glucose-1-phosphate + TTP ⇌ PPi + dTDPglucose in the cytosol. dTTP:alpha-D-glucose-1-phosphate thymidylyltransferase (EC 2.7.7.24, 2.7.7.33), no gene assigned.
- dTDPglucose → H2O + dTDP-4-oxo-6-deoxy-D-glucose in the cytosol. dTDPglucose 4,6-hydro-lyase (EC 4.2.1.46), no gene assigned.
- dTDP-4-oxo-6-deoxy-D-glucose ⇌ dTDP-4-oxo-L-rhamnose in the cytosol. dTDP-4-dehydro-6-deoxy-D-glucose 3,5-epimerase (EC 5.1.3.13), no gene assigned.
- NADPH + H+ + dTDP-4-oxo-L-rhamnose → NADP + dTDP-rhamnose in the cytosol. dTDP-6-deoxy-L-mannose:NADP+ 4-oxidoreductase (EC 1.1.1.133), no gene assigned.

Subsystem: Streptomycin biosynthesis